De Novo Triacylglycerol Biosynthesis TG(20:0/24:0/24:1(15Z)) (SMP0076333, PW077349)

Organism: Bos taurus
Category: Metabolic

Description
A triglyceride (TG, triacylglycerol, TAG, or triacylglyceride) is an ester derived from glycerol and three fatty acids. Triglycerides are the main constituents of body fat in humans and other animals, as well as vegetable fat. They are also present in the blood to enable the bidirectional transference of adipose fat and blood glucose from the liver, and are a major component of human skin oils (Wikipedia). De novo biosynthesis of triglycerides is also known as the phosphatidic acid pathway, and it is mainly associated with the liver and adipose tissue. All membrane-localized enzymes are coloured dark green in the image. First, dihydroxyacetone phosphate (or glycerone phosphate) from glycolysis is used by the cytosolic enzyme glycerol-3-phosphate dehydrogenase [NAD(+)] to synthesize sn-glycerol 3-phosphate. Second, the mitochondrial outer membrane enzyme glycerol-3-phosphate acyltransferase esterifies an acyl-group to the sn-1 position of sn-glycerol 3-phosphate to form 1-acyl-sn-glycerol 3-phosphate (lysophosphatidic acid or LPA). The next three steps are localized to the endoplasmic reticulum membrane. The enzyme 1-acyl-sn-glycerol-3-phosphate acyltransferase converts LPA into phosphatidic acid (1,2-diacyl-sn-glycerol 3-phosphate) by esterifying an acyl-group to the sn-2 position of the glycerol backbone. Next, magnesium-dependent phosphatidate phosphatase catalyzes the conversion of phosphatidic acid into diacylglycerol. Last, the enzyme diacylglycerol O-acyltransferase synthesizes triacylglycerol from diacylglycerol and a fatty acyl-CoA.

Reactions
1. NADH + Dihydroxyacetone phosphate + Hydrogen Ion => NAD + Glycerol 3-phosphate; catalyst: Glycerol-3-phosphate dehydrogenase [NAD(+)], cytoplasmic (GPD1)
2. Eicosanoyl-CoA + Glycerol 3-phosphate => Coenzyme A + LPA(20:0/0:0); catalyst: Dihydroxyacetone phosphate acyltransferase (GNPAT)
3. Transport: LPA(20:0/0:0) [Mitochondrial Outer Membrane] => LPA(20:0/0:0) [Endoplasmic Reticulum Membrane]
4. Tetracosanoyl-CoA + LPA(20:0/0:0) => Coenzyme A + PA(20:0/24:0); catalyst: 1-acyl-sn-glycerol-3-phosphate acyltransferase alpha (AGPAT1)
5. Water + PA(20:0/24:0) => DG(20:0/24:0/0:0) + Phosphate; catalyst: Lipin 1 (LPIN1)
6. Nervonoyl-CoA + DG(20:0/24:0/0:0) => Coenzyme A + TG(20:0/24:0/24:1(15Z)); catalyst: Diacylglycerol O-acyltransferase 1 (DGAT1)

Linked pathways
Glycolysis via Dihydroxyacetone phosphate

Proteins
Glycerol-3-phosphate dehydrogenase [NAD(+)], cytoplasmic (GPD1, Q5EA88); Dihydroxyacetone phosphate acyltransferase (GNPAT, A4IF87); Lipin 1 (LPIN1, E1BPE8); Diacylglycerol O-acyltransferase 1 (DGAT1, Q8MK44); 1-acyl-sn-glycerol-3-phosphate acyltransferase alpha (AGPAT1, Q95JH2)

Metabolites
Coenzyme A; DG(20:0/24:0/0:0); Dihydroxyacetone phosphate; Eicosanoyl-CoA; Glycerol 3-phosphate; Hydrogen Ion; LPA(20:0/0:0); NAD; NADH; Nervonoyl-CoA; PA(20:0/24:0); Phosphate; TG(20:0/24:0/24:1(15Z)); Tetracosanoyl-CoA; Water